One subsystem of output_pathwaytools_LF82 (PaulineGHG/aucomana), a genome-scale metabolic model of an organism or community that the file does not name: 4 reactions and 3 genes.

- H+ + pyruvate + D-glyceraldehyde 3-phosphate → 1-deoxy-D-xylulose 5-phosphate + CO2 in the cytosol. 1-deoxy-D-xylulose-5-phosphate synthase, encoded by LF82_0536.
- a [ThiS sulfur-carrier protein] + ATP + H+ → a carboxy-adenylated-[ThiS sulfur-carrier protein] + diphosphate in the cytosol. adenylyltransferase thiF, encoded by LF82_2249.
- an [L-cysteine desulfurase]-S-sulfanyl-L-cysteine + a [ThiI sulfur-carrier protein]-L-cysteine → an [L-cysteine desulfurase]-L-cysteine + a [ThiI sulfur-carrier protein]-S-sulfanyl-L-cysteine in the cytosol. cysteine desulfurase (tRNA sulfurtransferase), PLP-dependent, encoded by LF82_1122.
- L-cysteine + an [L-cysteine desulfurase]-L-cysteine → L-alanine + an [L-cysteine desulfurase]-S-sulfanyl-L-cysteine in the cytosol. cysteine desulfurase (tRNA sulfurtransferase), PLP-dependent, encoded by LF82_1122.

Subsystem: thiazole component of thiamine diphosphate biosynthesis I